One subsystem of Path2Models BMID000000140475, a genome-scale metabolic model of Streptococcus pneumoniae (strain P1031): 1 reaction and 1 gene.
The model assigns no subsystems; reactions are grouped by the KEGG pathway of their KEGG reaction, so a group may be only a fragment of its pathway. Arrows are two-way because the pipeline did not curate directions.

1. acetyl-CoA:acetoacetyl-CoA C-acetyltransferase (thioester-hydrolysing, carboxymethyl-forming), EC 2.3.3.10, 4.1.3.5
   H(+) + CoA + (3S)-3-hydroxy-3-methylglutaryl-CoA(5-) ⇌ acetoacetyl-CoA(4-) + H2O + acetyl-CoA(4-)  (intracellular)
   Genes: SPP_1744

Subsystem: Synthesis and degradation of ketone bodies